Benzoate degradation in Streptococcus pyogenes MGAS10394
Subsystem of 286636.3 (emmamglass/PATHGENN), a genome-scale metabolic model of Streptococcus pyogenes MGAS10394. It holds 3 reactions and 3 genes.
The model file names no subsystems; reactions are grouped by the subsystem or pathway that their identifiers have in BiGG, VMH, KEGG or MetaCyc, so a group may be only a fragment of its pathway.
Gene identifiers with a prefix, such as too:C7K38_03785, appear to be sequence matches in KEGG and can belong to other species.

1. Catechol:oxygen 2,3-oxidoreductase(decyclizing), EC 1.13.11.2
   Catechol + O2 -> 2-Hydroxymuconic semialdehyde + H+  (cytosol)
   Genes: too:C7K38_03785 or spa:M6_Spy1786

2. 2,3-dihydroxybenzenesulfonate 2,3-dioxygenase, EC 1.13.11.2
   3-Sulfocatechol + H2O + O2 -> 2-Hydroxymuconate + 2 H+ + Sulfite  (cytosol)
   Genes: too:C7K38_03785 or spa:M6_Spy1786

3. 4-oxalocrotonate tautomerase, EC 5.3.2.-, 5.3.2.6
   2-Hydroxymuconate <-> 4-Oxalocrotonate  (cytosol)
   Genes: spy:SPy_1139